One subsystem of SB2B_base (Unsaif/metabolic_modelling_advancements), a genome-scale metabolic model of an organism or community that the file does not name: 13 reactions and 20 genes.
The model file names no subsystems; reactions are grouped by the subsystem or pathway that their identifiers have in BiGG, VMH, KEGG or MetaCyc, so a group may be only a fragment of its pathway.

reaction | equation | compartment | EC | gene rule | PMID
Aspartate kinase | L-Aspartate + ATP <=> 4-Phospho-L-aspartate + ADP | cytosol | 2.7.2.4 | WP_011758721.1 or WP_011759022.1 or WP_011759165.1 or WP_011761277.1 | -
Aspartate-semialdehyde dehydrogenase | L-Aspartate 4-semialdehyde + NADP+ + Phosphate <=> 4-Phospho-L-aspartate + H+ + NADPH | cytosol | 1.2.1.11 | WP_011760265.1 | -
L-allo-threonine dehydrogenase | L-Allo-threonine + NADP+ <=> L-2-Amino-3-oxobutanoate + H+ + NADPH | cytosol | 1.1.1.381 | WP_011758510.1 or WP_011758930.1 | -
Homoserine dehydrogenase (NADPH) | L-Homoserine + NADP+ <=> L-Aspartate 4-semialdehyde + H+ + NADPH | cytosol | 1.1.1.3 | WP_011759022.1 or WP_011761277.1 | -
Dihydrodipicolinate synthase | L-Aspartate 4-semialdehyde + Pyruvate => 2,3-Dihydrodipicolinate + H+ + 2 H2O | cytosol | - | WP_011759646.1 or WP_011760021.1 | -
Dihydrodipicolinate reductase (NADPH) | 2,3-Dihydrodipicolinate + H+ + NADPH => NADP+ + 2,3,4,5-Tetrahydrodipicolinate | cytosol | 1.3.1.26 | WP_011760614.1 | -
Tetrahydrodipicolinate succinylase | H2O + Succinyl-CoA + 2,3,4,5-Tetrahydrodipicolinate => CoA + N-Succinyl-2-L-amino-6-oxoheptanedioate | cytosol | 2.3.1.117 | WP_011759252.1 or WP_011759499.1 | -
Succinyldiaminopimelate transaminase | 2-Oxoglutarate + N-Succinyl-LL-2,6-diaminoheptanedioate <=> L-Glutamate + N-Succinyl-2-L-amino-6-oxoheptanedioate | cytosol | 2.6.1.17 | WP_011759743.1 or WP_011761118.1 | -
Homoserine kinase | ATP + L-Homoserine => ADP + H+ + O-Phospho-L-homoserine | cytosol | 2.7.1.39 | WP_011759023.1 | -
Threonine synthase | H2O + O-Phospho-L-homoserine => Phosphate + L-Threonine | cytosol | 4.2.3.1 | WP_011759024.1 | -
Succinyl-diaminopimelate desuccinylase | H2O + N-Succinyl-LL-2,6-diaminoheptanedioate => LL-2,6-Diaminoheptanedioate + Succinate | cytosol | 3.5.1.18 | WP_011759680.1 or WP_011759761.1 | -
Diaminopimelate epimerase | LL-2,6-Diaminoheptanedioate <=> Meso-2,6-Diaminoheptanedioate | cytosol | 5.1.1.7 | WP_011761356.1 | -
Diaminopimelate decarboxylase | Meso-2,6-Diaminoheptanedioate + H+ => CO2 + L-Lysine | cytosol | 4.1.1.20 | WP_011761357.1 | -

Genes: WP_011760265.1, WP_011758721.1, WP_011759022.1, WP_011759165.1, WP_011761277.1, WP_011758510.1, WP_011758930.1, WP_011761357.1, WP_011761356.1, WP_011760614.1, WP_011759646.1, WP_011760021.1, WP_011759023.1, WP_011759680.1, WP_011759761.1, WP_011759743.1, WP_011761118.1, WP_011759252.1, WP_011759499.1, WP_011759024.1

Subsystem: Threonine and Lysine Metabolism